Cardiolipin Biosynthesis CL(22:5(4Z,7Z,10Z,13Z,16Z)/14:0/18:2(9Z,12Z)/20:5(5Z,8Z,11Z,14Z,17Z)) (SMP0229624)

Organism: Homo sapiens
Category: Metabolite Pathway / Metabolic

Summary
Cardiolipin (CL) is an important component of the inner mitochondrial membrane where it constitutes about 20% of the total lipid composition. It is essential for the optimal function of numerous enzymes that are involved in mitochondrial energy metabolism (Wikipedia). Cardiolipin biosynthesis occurs mainly in the mitochondria, but there also exists an alternative synthesis route for CDP-diacylglycerol that takes place in the endoplasmic reticulum. This second route may supplement this pathway. All membrane-localized enzymes are coloured dark green in the image. First, dihydroxyacetone phosphate (or glycerone phosphate) from glycolysis is used by the cytosolic enzyme glycerol-3-phosphate dehydrogenase [NAD(+)] to synthesize sn-glycerol 3-phosphate. Second, the mitochondrial outer membrane enzyme glycerol-3-phosphate acyltransferase esterifies an acyl-group to the sn-1 position of sn-glycerol 3-phosphate to form 1-acyl-sn-glycerol 3-phosphate (lysophosphatidic acid or LPA). Third, the enzyme 1-acyl-sn-glycerol-3-phosphate acyltransferase converts LPA into phosphatidic acid (PA or 1,2-diacyl-sn-glycerol 3-phosphate) by esterifying an acyl-group to the sn-2 position of the glycerol backbone. PA is then transferred to the inner mitochondrial membrane to continue cardiolipin synthesis. Fourth, magnesium-dependent phosphatidate cytidylyltransferase catalyzes the conversion of PA into CDP-diacylglycerol. Fifth, CDP-diacylglycerol--glycerol-3-phosphate 3-phosphatidyltransferase synthesizes phosphatidylglycerophosphate (PGP). Sixth, phosphatidylglycerophosphatase and protein-tyrosine phosphatase dephosphorylates PGP to form phosphatidylglycerol (PG). Last, cardiolipin synthase catalyzes the synthesis of cardiolipin by transferring a phosphatidyl group from a second CDP-diacylglycerol to PG. It requires a divalent metal cation cofactor.

Reactions among these elements
1. Dihydroxyacetone phosphate + NADH => Glycerol 3-phosphate + NAD; enzyme: Glycerol-3-phosphate dehydrogenase [NAD(+)], cytoplasmic (GPD1)
2. Osbondoyl-CoA + Glycerol 3-phosphate => Coenzyme A + LysoPA(22:5(4Z,7Z,10Z,13Z,16Z)/0:0); enzyme: Glycerol-3-phosphate acyltransferase (GPAM)

Proteins
Glycerol-3-phosphate dehydrogenase [NAD(+)], cytoplasmic (GPD1, P21695); 1-Acyl-sn-glycerol-3-phosphate acyltransferase epsilon (AGPAT5, Q9NUQ2); Phosphatidate cytidylyltransferase 2 (CDS2, O95674); CDP-diacylglycerol--glycerol-3-phosphate 3-phosphatidyltransferase, mitochondrial (PGS1, Q32NB8); Phosphatidylglycerophosphatase and protein-tyrosine phosphatase 1 (PTPMT1, Q8WUK0); Cardiolipin synthase (CRLS1, Q9UJA2); Glycerol-3-phosphate acyltransferase

Genes in the diagram
GPAM

Metabolites
CDP-DG(18:2(9Z,12Z)/20:5(5Z,8Z,11Z,14Z,17Z)); Coenzyme A; Cytidine monophosphate; Cytidine triphosphate; Dihydroxyacetone phosphate; Glycerol 3-phosphate; Hydrogen Ion; LysoPA(22:5(4Z,7Z,10Z,13Z,16Z)/0:0); NAD; NADH; Osbondoyl-CoA; PA(22:5(4Z,7Z,10Z,13Z,16Z)/14:0); PG(16:0/16:0); Phosphate; Pyrophosphate; Tetradecanoyl-CoA ; Water

References
PMID 16678169, PMID 21173190, PMID 22409430, PMID 16460752, PMID 24549054, PMID 7772607, PMID 14702039, PMID 17974005